One subsystem of Path2Models BMID000000140582, a genome-scale metabolic model of Acetobacterium woodii (strain ATCC 29683 / DSM 1030 / JCM 2381 / KCTC 1655): 18 reactions and 19 genes.
The model assigns no subsystems; reactions are grouped by the KEGG pathway of their KEGG reaction, so a group may be only a fragment of its pathway. Arrows are two-way because the pipeline did not curate directions.

1. chorismate:L-glutamine aminotransferase, EC 2.6.1.85
   chorismate(2-) + L-glutamine zwitterion <-> 4-amino-4-deoxychorismate(1-) + L-glutamate  (intracellular)
   Genes: Awo_c06060 or MetaCyc_GI4Q_523_MONOMER or MetaCyc_GI4Q_605_MONOMER or MetaCyc_GI4Q_678_MONOMER or MetaCyc_GI4Q_717_MONOMER
   KEGG R01716

2. 4-amino-4-deoxychorismate pyruvate-lyase, EC 4.1.3.38
   H(+) + pyruvate + 4-aminobenzoate <-> 4-amino-4-deoxychorismate(1-)  (intracellular)
   Genes: Awo_c06070 or MetaCyc_GI4Q_606_MONOMER or MetaCyc_GI4Q_988_MONOMER
   KEGG R05553

3. Tetrahydrofolyl-[Glu](n):L-glutamate gamma-ligase (ADP-forming), EC 6.3.2.17
   Tetrahydrofolyl-[Glu](n) + ATP + L-glutamate <-> Tetrahydrofolyl-[Glu](n) + ADP + phosphate  (intracellular)
   Genes: Awo_c29780
   KEGG R04241

4. Tetrahydrofolate:L-glutamate gamma-ligase (ADP-forming), EC 6.3.2.17
   ATP + (6S)-5,6,7,8-tetrahydrofolate + L-glutamate <-> a tetrahydrofolate-glutamate + ADP + phosphate  (intracellular)
   Genes: Awo_c29780
   KEGG R00942

5. 7,8-dihydropteroate:L-glutamate ligase (ADP-forming), EC 6.3.2.12, 6.3.2.17
   H(+) + dihydrofolate(2-) + ADP + phosphate <-> ATP + L-glutamate + 7,8-dihydropteroate  (intracellular)
   Genes: Awo_c29780 or MetaCyc_GI4Q_2976_MONOMER
   KEGG R02237

6. 2-amino-4-hydroxy-6-hydroxymethyl-7,8-dihydropteridine-diphosphate:4-aminobenzoate 2-amino-4-hydroxydihydropteridine-6-methenyltransferase, EC 2.5.1.15
   2-Amino-4-hydroxy-6-hydroxymethyl-7,8-dihydropteridine diphosphate + 4-aminobenzoate <-> diphosphate(3-) + 7,8-dihydropteroate  (intracellular)
   Genes: Awo_c10920 or MetaCyc_GI4Q_1090_MONOMER or MetaCyc_GI4Q_2272_MONOMER
   KEGG R03067

7. 2-amino-4-hydroxy-6-hydroxymethyl-7,8-dihydropteridine:4-aminobenzoate 2-amino-4-hydroxydihydropteridine-6-methenyltransferase, EC 2.5.1.15
   H2O + 7,8-dihydropteroate <-> 4-aminobenzoate + 2-amino-6-(hydroxymethyl)-7,8-dihydropteridin-4-ol  (intracellular)
   Genes: Awo_c10920
   KEGG R03066

8. ATP:2-amino-4-hydroxy-6-hydroxymethyl-7,8-dihydropteridine 6'-pyrophosphotransferase, EC 2.7.6.3
   H(+) + 2-Amino-4-hydroxy-6-hydroxymethyl-7,8-dihydropteridine diphosphate + AMP <-> ATP + 2-amino-6-(hydroxymethyl)-7,8-dihydropteridin-4-ol  (intracellular)
   Genes: Awo_c10910 or MetaCyc_GI4Q_1089_MONOMER
   KEGG R03503

9. 2-amino-4-hydroxy-6-(D-erythro-1,2,3-trihydroxypropyl)-7,8-dihydropteridine glycolaldehyde-lyase, EC 4.1.2.25
   7,8-dihydroneopterin <-> glycolaldehyde + 2-amino-6-(hydroxymethyl)-7,8-dihydropteridin-4-ol  (intracellular)
   Genes: Awo_c10910 or MetaCyc_GI4Q_1089_MONOMER
   KEGG R03504

10. GTP 8,9-lyase (cyclic pyranopterin monophosphate-forming), EC 4.1.99.18
   H2O + GTP <-> diphosphate(3-) + cyclic pyranopterin monophosphate hydrate  (intracellular)
   Genes: Awo_c14230 or Awo_c14240
   KEGG R09394

11. R04638, EC 3.6.1.-, 3.6.1.n4
   H2O + 7,8-dihydroneopterin 3'-triphosphate(4-) <-> H(+) + diphosphate(3-) + 7,8-dihydroneopterin 3'-phosphate(2-)  (intracellular)
   KEGG R04638

12. R04621, EC 3.6.1.-
   phosphate + 7,8-dihydroneopterin <-> 7,8-dihydroneopterin 3'-phosphate(2-) + H2O  (intracellular)
   KEGG R04621

13. 2-Amino-4-hydroxy-6-(erythro-1,2,3-trihydroxypropyl) dihydropteridine triphosphate hydrolase, EC 3.5.4.16
   H(+) + H2O + 7,8-dihydroneopterin 3'-triphosphate(4-) <-> 2,5-Diamino-6-(5'-triphosphoryl-3',4'-trihydroxy-2'-oxopentyl)- amino-4-oxopyrimidine  (intracellular)
   Genes: Awo_c10940
   KEGG R04639

14. 2,5-Diaminopyrimidine nucleoside triphosphate mutase, EC 3.5.4.16
   H(+) + triaminopyrimidine triphosphate <-> 2,5-Diamino-6-(5'-triphosphoryl-3',4'-trihydroxy-2'-oxopentyl)- amino-4-oxopyrimidine  (intracellular)
   Genes: Awo_c10940
   KEGG R05048

15. GTP 8,9-hydrolase, EC 3.5.4.16
   H(+) + H2O + GTP <-> Formamidopyrimidine nucleoside triphosphate  (intracellular)
   Genes: Awo_c10940
   KEGG R00428

16. formamidopyrimidine nucleoside triphosphate amidohydrolase, EC 3.5.4.16
   H2O + Formamidopyrimidine nucleoside triphosphate <-> 2 H(+) + formate + triaminopyrimidine triphosphate  (intracellular)
   Genes: Awo_c10940
   KEGG R05046

17. 5,6,7,8-tetrahydrofolate:NADP+ oxidoreductase, EC 1.5.1.3
   H(+) + dihydrofolate(2-) + NADPH <-> NADP(+) + (6S)-5,6,7,8-tetrahydrofolate  (intracellular)
   Genes: MetaCyc_GI4Q_2298_MONOMER
   KEGG R00939

18. 7-aminomethyl-7-carbaguanine:NADP+ oxidoreductase, EC 1.7.1.13
   3 H(+) + 7-cyano-7-deazaguanine + 2 NADPH <-> 7-ammoniomethyl-7-deazaguanine + 2 NADP(+)  (intracellular)
   KEGG R07605

Genes: Awo_c06060, MetaCyc_GI4Q_523_MONOMER, MetaCyc_GI4Q_605_MONOMER, MetaCyc_GI4Q_678_MONOMER, MetaCyc_GI4Q_717_MONOMER, Awo_c06070, MetaCyc_GI4Q_606_MONOMER, MetaCyc_GI4Q_988_MONOMER, Awo_c29780, MetaCyc_GI4Q_2976_MONOMER, Awo_c10920, MetaCyc_GI4Q_1090_MONOMER, MetaCyc_GI4Q_2272_MONOMER, Awo_c10910, MetaCyc_GI4Q_1089_MONOMER, Awo_c10940, Awo_c14230, Awo_c14240, MetaCyc_GI4Q_2298_MONOMER

Subsystem: Folate biosynthesis